blankName (QuantitativeBiology/ai-hackathon-humangem): Glutathione metabolism
Organism: Homo sapiens
17 reactions and 32 genes.

reaction | equation | compartment | EC | gene rule | PMID
S-(hydroxymethyl)glutathione dehydrogenase | formylglutathione + H+ + NADH <=> hydroxymethylglutathione + NAD+ | cytosol | 1.1.1.284 | ADH5 | 18288723
S-Formylglutathione hydrolase | formylglutathione + H2O => formate + GSH + H+ | cytosol | 3.1.2.12 | ESD | 18288723
glutathione:hydrogen-peroxide oxidoreductase | 2 GSH + H2O2 => GSSG + 2 H2O | cytosol | 1.11.1.9, 1.11.1.15 | GPX7 or PRDX1 or PRDX6 or PRDX5 or GPX8 or PRDX3 or GPX4 or PRDX2 or GPX2 or GPX6 or GPX3 or GPX5 or GPX1 | 12427732, 2229017, 25178, 28781, 4209402, 6882790, 7437054
glutathione:NAD+ oxidoreductase | GSSG + H+ + NADH => 2 GSH + NAD+ | cytosol | 1.8.1.7 | GSR | 10781871, 12821209, 237878, 31912, 4380255, 8981046, 9621574
glutathione gamma-glutamylaminopeptidase | GSH + H2O => cys-gly + glutamate | cytosol | 2.3.2.2, 3.4.11.4 | GGT5 or GGT1 or GGTLC2 or GGT7 or GGT6 or GGTLC3 | 1968061, 3511062
L-cysteinylglycine dipeptidase | cys-gly + H2O => cysteine + glycine | cytosol | 3.4.11.1, 3.4.11.2 | LAP3 or NPEPPS or ANPEP | 16189153, 9751082
L-glutamate:L-cysteine gamma-ligase (ADP-forming) | ATP + cysteine + glutamate => ADP + gamma-glutamyl-cysteine + H+ + Pi | cytosol | 6.3.2.2 | GCLC and GCLM | 10218110, 10978506
gamma-L-glutamyl-L-cysteine:glycine ligase (ADP-forming) | ATP + gamma-glutamyl-cysteine + glycine => ADP + GSH + H+ + Pi | cytosol | 6.3.2.3 | GSS | 10978506, 11080313, 2888673
MAR08769 | alanine [cytosol] + GSH [cytosol] => (5-L-glutamyl)-L-amino acid [extracellular] + cys-gly [extracellular] | several | 2.3.2.2 | GGT5 or GGT1 or GGTLC2 or GGT7 or GGTLC1 or GGT6 | -
MAR08770 | (5-L-glutamyl)-L-amino acid [extracellular] => 5-oxoproline [cytosol] + alanine [cytosol] | several | 2.3.2.4 | GGCT or GGACT | -
5-oxo-L-proline amidohydrolase (ATP-hydrolysing) | 5-oxoproline + ATP + 2 H2O => ADP + glutamate + H+ + Pi | cytosol | 3.5.2.9 | OPLAH | 10078874, 9516961
L-cysteinylglycine dipeptidase | cys-gly + H2O => cysteine + glycine | extracellular | 3.4.11.1, 3.4.11.2 | LAP3 or NPEPPS or ANPEP | 16189153, 9751082
gamma-L-glutamyl-L-cysteine gamma-glutamyl cyclotransferase (5-oxoproline-forming) | gamma-glutamyl-cysteine => 5-oxoproline + cysteine | cytosol | 2.3.2.4 | GGCT or GGACT | 6137189
glutathione:hydrogen-peroxide oxidoreductase | 2 GSH + H2O2 => GSSG + 2 H2O | extracellular | 1.11.1.9, 1.11.1.15 | GPX7 or PRDX1 or PRDX6 or PRDX5 or GPX8 or PRDX3 or GPX4 or PRDX2 or GPX2 or GPX6 or GPX3 or GPX5 or GPX1 | 12427732, 2229017, 25178, 28781, 4209402, 6882790, 7437054
glutathione gamma-glutamylaminopeptidase | GSH + H2O => cys-gly + glutamate | extracellular | 2.3.2.2, 3.4.11.4 | GGT5 or GGT1 or GGTLC2 or GGT7 or GGT6 or GGTLC3 | 1968061, 3511062
glutathione:NAD+ oxidoreductase | GSSG + H+ + NADH => 2 GSH + NAD+ | mitochondria | 1.8.1.7 | GSR | 10781871, 12821209, 237878, 31912, 4380255, 8981046, 9621574
glutathione:hydrogen-peroxide oxidoreductase | 2 GSH + H2O2 => GSSG + 2 H2O | mitochondria | 1.11.1.9, 1.11.1.15 | GPX7 or PRDX1 or PRDX6 or PRDX5 or GPX8 or PRDX3 or GPX4 or PRDX2 or GPX2 or GPX6 or GPX3 or GPX5 or GPX1 | 12427732, 2229017, 25178, 28781, 4209402, 6882790, 7437054